Generated by homology with MetaCyc database (JunGeng/Microbiota-D3): xyloglucan degradation II (exoglucanase)
Organism: Roseburia intestinalis
3 reactions and 4 genes.

- isoprimeverose + H2O => D-Glucose + alpha-D-xylopyranose in the system. isoprimeverose alpha-xylosidase (EC 3.2.1.177), encoded by WP_006855577.1 or WP_006858484.1 or WP_006859424.1. PMID 11523897.
- XLFG xyloglucan oligosaccharide + H2O => XLLG xyloglucan oligosaccharide + L-Fucose in the system. XLFG alpha fucosidase (EC 3.2.1.51), encoded by WP_006856466.1.
- XXFG xyloglucan oligosaccharide + H2O => XXLG xyloglucan oligosaccharide + L-Fucose in the system. XXFG alpha-fucosidase;XXFG alpha fucosidase (EC 3.2.1.51), encoded by WP_006856466.1.

Genes: WP_006855577.1, WP_006858484.1, WP_006859424.1, WP_006856466.1